Degradation of aromatic compounds - Methanofollis aquaemaris
KEGG pathway maqe01220
Organism: Methanofollis aquaemaris (Prokaryotes > Archaea > Methanobacteriota > Methanofollis)
The steps and any description are KEGG's general ones. This genome's genes are matched to them by orthology.
Class: Pathway map

[Reactions]
* Phenol => 4-Hydroxybenzoate. 4-Hydroxybenzoate <=> Phenol + CO2 (R01238, EC 4.1.1.61). Catalysed by flavin prenyltransferase: RJ40_06735.
* 1-Hydroxymethylnaphthalene => 1-Naphthaldehyde. 1-Hydroxymethylnaphthalene + NAD+ <=> 1-Naphthaldehyde + NADH + H+ (R06917, EC 1.1.1.1). Catalysed by alcohol dehydrogenase: RJ40_08525, RJ40_08560.
* (2-Naphthyl)methanol => 2-Naphthaldehyde. (2-Naphthyl)methanol + NAD+ <=> 2-Naphthaldehyde + NADH + H+ (R06927, EC 1.1.1.1). Catalysed by alcohol dehydrogenase: RJ40_08525, RJ40_08560.
